A KEGG organism pathway
Organism: Vibrio cholerae O1 El Tor MS6 (Prokaryotes > Bacteria > other Gammaproteobacteria > Vibrio)
Projected from a reference pathway through KEGG orthologs, so not all of it need apply to this organism.

Genes:
  MS6_2209: 5-formyltetrahydrofolate cyclo-ligase [K01934; EC 6.3.3.2]
  MS6_0293: dihydrofolate reductase [K00287; EC 1.5.1.3]
  MS6_0738: serine hydroxymethyltransferase [K00600; EC 2.1.2.1]
  MS6_A0258: serine hydroxymethyltransferase [K00600; EC 2.1.2.1]
  MS6_0496: thymidylate synthase [K00560; EC 2.1.1.45]
  MS6_0244: 5-methyltetrahydrofolate--homocysteine methyltransferase [K00548; EC 2.1.1.13]

Name of this pathway: Folate transport and metabolism - Vibrio cholerae O1 El Tor MS6
KEGG pathway vcs04981
Class: Organismal Systems > Digestive system
